One subsystem of Lactobacillus murinus ASF361 (Tjmoutinho/Lactobacillus), a genome-scale metabolic model of Ligilactobacillus murinus ASF361: 6 reactions and 5 genes.
The model file names no subsystems; reactions are grouped by the subsystem or pathway that their identifiers have in BiGG, VMH, KEGG or MetaCyc, so a group may be only a fragment of its pathway.

1. chenodeoxycholoyltaurine amidohydrolase, EC 3.5.1.24, 3.5.1.74
   H2O + Taurochenodeoxycholate <=> Taurine + Chenodiol  (cytosol)
   Genes: 1235801_._4_._peg_._1005 or 1235801_._4_._peg_._421

2. Taurocholate amidohydrolase, EC 3.5.1.24
   H2O + Taurocholate <=> Taurine + Cholate  (cytosol)
   Genes: 1235801_._4_._peg_._1005 or 1235801_._4_._peg_._421

3. Glycocholate amidohydrolase, EC 3.5.1.24
   H2O + Glycocholate <=> Glycine + Cholate  (cytosol)
   Genes: 1235801_._4_._peg_._1005 or 1235801_._4_._peg_._421

4. Glycochenodeoxycholate amidohydrolase, EC 3.5.1.24
   H2O + Glycochenodeoxycholate <=> Glycine + Chenodiol  (cytosol)
   Genes: 1235801_._4_._peg_._1005 or 1235801_._4_._peg_._421

5. 3alpha,7alpha,12alpha-trihydroxy-5beta-cholanoyl-CoA:propanoyl-CoA C-acyltransferase, EC 2.3.1.176
   Propionyl-CoA + Choloyl-CoA <=> CoA + 3alpha,7alpha,12alpha-Trihydroxy-5beta-24-oxocholestanoyl-CoA  (cytosol)
   Genes: 1235801_._4_._peg_._1466 or 1235801_._4_._peg_._1748 or 1235801_._4_._peg_._486

6. Propanoyl-CoA:acetyl-CoA C-acyltransferase, EC 2.3.1.176
   Propionyl-CoA + Chenodeoxycholoyl-CoA <=> CoA + 3alpha,7alpha-Dihydroxy-5beta-24-oxocholestanoyl-CoA  (cytosol)
   Genes: 1235801_._4_._peg_._1466 or 1235801_._4_._peg_._1748 or 1235801_._4_._peg_._486

Subsystem: Primary bile acid biosynthesis